Lactobacillus crispatus strain VMC6 (Tjmoutinho/Lactobacillus): Steroid biosynthesis
Organism: Lactobacillus crispatus
4 reactions and 1 gene.
The model file names no subsystems; reactions are grouped by the subsystem or pathway that their identifiers have in BiGG, VMH, KEGG or MetaCyc, so a group may be only a fragment of its pathway.

- S-Adenosyl-L-methionine + Cycloartenol <-> S-Adenosyl-homocysteine + H+ + 24-Methylenecycloartanol in the cytosol. rxn07312 (EC 2.1.1.41), encoded by 47770_._30_._peg_._2148.
- S-Adenosyl-L-methionine + Zymosterol <-> S-Adenosyl-homocysteine + H+ + Fecosterol in the cytosol. S-Adenosyl-L-methionine:zymosterol C-methyltransferase (EC 2.1.1.41), encoded by 47770_._30_._peg_._2148.
- Lanosterol -> Squalene 2,3-oxide in the cytosol. (S)-2,3-Epoxysqualene mutase (cyclizing, lanosterol-forming) (EC 5.4.99.7), no gene assigned.
- H2O + NADP + Squalene 2,3-oxide -> NADPH + O2 + H+ + Supraene in the cytosol. squalene,NADPH:oxygen oxidoreductase (2,3-epoxidizing) (EC 1.14.13.132, 1.14.99.7), no gene assigned.